De Novo Triacylglycerol Biosynthesis TG(i-22:0/17:0/22:0) (PW150519)

Organism: Mus musculus
Category: Metabolic
Propagated by homology from PW042668

Summary:
A triglyceride (TG, triacylglycerol, TAG, or triacylglyceride) is an ester derived from glycerol and three fatty acids. Triglycerides are the main constituents of body fat in humans and other animals, as well as vegetable fat. They are also present in the blood to enable the bidirectional transference of adipose fat and blood glucose from the liver, and are a major component of human skin oils. (Wikipedia) De novo biosynthesis of triglycerides is also known as the phosphatidic acid pathway, and it is mainly associated with the liver and adipose tissue. All membrane-localized enzymes are coloured dark green in the image. First, dihydroxyacetone phosphate (or glycerone phosphate) from glycolysis is used by the cytosolic enzyme glycerol-3-phosphate dehydrogenase [NAD(+)] to synthesize sn-glycerol 3-phosphate. Second, the mitochondrial outer membrane enzyme glycerol-3-phosphate acyltransferase esterifies an acyl-group to the sn-1 position of sn-glycerol 3-phosphate to form 1-acyl-sn-glycerol 3-phosphate (lysophosphatidic acid or LPA). The next three steps are localized to the endoplasmic reticulum membrane. The enzyme 1-acyl-sn-glycerol-3-phosphate acyltransferase converts LPA into phosphatidic acid (1,2-diacyl-sn-glycerol 3-phosphate) by esterifying an acyl-group to the sn-2 position of the glycerol backbone. Next, magnesium-dependent phosphatidate phosphatase catalyzes the conversion of phosphatidic acid into diacylglycerol. Last, the enzyme diacylglycerol O-acyltransferase synthesizes triacylglycerol from diacylglycerol and a fatty acyl-CoA.

Reactions among these elements:
1. Dihydroxyacetone phosphate + NADH => Glycerol 3-phosphate + NAD; catalyst: Glycerol-3-phosphate dehydrogenase [NAD(+)], cytoplasmic (Gpd1)
2. Isodocosanoyl-CoA + Glycerol 3-phosphate => Coenzyme A + LysoPA(i-22:0/0:0); catalyst: Glycerol-3-phosphate acyltransferase (Gpam)
3. LysoPA(i-22:0/0:0) + Heptadecanoyl-CoA => Coenzyme A + PA(i-22:0/17:0); catalyst: 1-Acyl-sn-glycerol-3-phosphate acyltransferase (Agpat2)
4. PA(i-22:0/17:0) + Water => DG(i-22:0/17:0/0:0) + Phosphate; catalyst: Phosphatidate phosphatase (Lpin1)
5. DG(i-22:0/17:0/0:0) + Docosanoyl-CoA => TG(i-22:0/17:0/22:0) + Coenzyme A; catalyst: Diacylglycerol O-acyltransferase

Proteins:
Glycerol-3-phosphate dehydrogenase [NAD(+)], cytoplasmic (Gpd1, P13707)

Metabolites:
Coenzyme A; DG(i-22:0/17:0/0:0); Dihydroxyacetone phosphate; Docosanoyl-CoA; Glycerol 3-phosphate; Heptadecanoyl-CoA; Hydrogen Ion; Isodocosanoyl-CoA; LysoPA(i-22:0/0:0); NAD; NADH; PA(i-22:0/17:0); Phosphate; TG(i-22:0/17:0/22:0); Water